One subsystem of 2026097.4 (emmamglass/bacterialvaginosis_interactions), a genome-scale metabolic model of Bifidobacteriaceae bacterium VN002: 14 reactions and 21 genes.
The model file names no subsystems; reactions are grouped by the subsystem or pathway that their identifiers have in BiGG, VMH, KEGG or MetaCyc, so a group may be only a fragment of its pathway.
Gene identifiers with a prefix, such as gva:HMPREF0424_0298, appear to be sequence matches in KEGG and can belong to other species.

reaction | equation | compartment | EC | gene rule | PMID
Phosphoglucomutase | Ribose 1-phosphate <-> alpha-D-Ribose 5-phosphate | cytosol | 5.4.2.2, 5.4.2.7 | gva:HMPREF0424_0298 or stur:STURON_00823 | -
Transketolase | D-Xylulose5-phosphate + alpha-D-Ribose 5-phosphate <-> Sedoheptulose7-phosphate + Glyceraldehyde3-phosphate | cytosol | 2.2.1.1 | apv:Apar_0129 or gva:HMPREF0424_0902 | -
D-Fructose 6-phosphate:D-glyceraldehyde-3-phosphate glycolaldehyde transferase | D-Xylulose5-phosphate + D-Erythrose4-phosphate <-> Glyceraldehyde3-phosphate + 6-O-phosphonato-beta-D-fructofuranose | cytosol | 2.2.1.1 | apv:Apar_0129 or gva:HMPREF0424_0902 | -
Transaldolase | Glyceraldehyde3-phosphate + Sedoheptulose7-phosphate <-> D-fructose-6-phosphate + D-Erythrose4-phosphate | cytosol | 2.2.1.2 | gvg:HMPREF0421_20790 | -
6-phosphoglucose dehydrogenase | NADP + beta-D-Glucose 6-phosphate <-> 6-phospho-D-glucono-1-5-lactone + NADPH + H+ | cytosol | 1.1.1.49 | gvg:HMPREF0421_21326 | -
6-Phosphogluconolactonase | H2O + 6-phospho-D-glucono-1-5-lactone <-> 6-Phospho-D-gluconate + H+ | cytosol | 3.1.1.31 | gvg:HMPREF0421_21328 | -
Phosphogluconate Dehydrogenase (Decarboxylating) | NADP + 6-Phospho-D-gluconate <-> D-Ribulose5-phosphate + NADPH + CO2 | cytosol | 1.1.1.351, 1.1.1.44 | gvg:HMPREF0421_20299 or gvh:HMPREF9231_0192 or snu:SPNA45_01674 | -
5-phosphoribose isomerase | ribose-5-phosphate <-> D-Ribulose5-phosphate | cytosol | 5.3.1.6 | gvh:HMPREF9231_1170 | -
Erythrose-4-Phosphate Epimerase | D-Ribulose5-phosphate <-> D-Xylulose5-phosphate | cytosol | 5.1.3.1 | gvg:HMPREF0421_20813 | -
D-Xylulose 5-Phosphate D-Glyceraldehyde-3-Phosphate-Lyase (Adding Phosphate; Acetyl-Phosphate-Forming) | Phosphate + D-Xylulose5-phosphate -> H2O + Glyceraldehyde3-phosphate + Acetylphosphate | cytosol | 4.1.2.22, 4.1.2.9 | gva:HMPREF0424_0625 or gvg:HMPREF0421_20576 | -
Gluconokinase | GLCN + ATP <-> ADP + H+ + 6-Phospho-D-gluconate | cytosol | 2.7.1.12 | gvg:HMPREF0421_20297 | -
Ribokinase | ATP + D-Ribose <-> ADP + H+ + ribose-5-phosphate | cytosol | 2.7.1.15 | acac:EYQ97_09265 or phau:PH4a_17015 or gvh:HMPREF9231_0377 or hbo:Hbor_09670 | -
5-phosphoribose pyrophosphorylase | ATP + ribose-5-phosphate <-> AMP + H+ + PRPP | cytosol | 2.7.6.1 | gvh:HMPREF9231_0378 or gvh:HMPREF9231_0708 | -
Deoxyribokinase | deoxyribose-5-phosphate + ADP + H+ <-> Thyminose + ATP | cytosol | 2.7.1.15 | acac:EYQ97_09265 or phau:PH4a_17015 or gvh:HMPREF9231_0377 or hbo:Hbor_09670 | -

Subsystem: Pentose phosphate pathway